Styrene degradation in an organism or community that the file does not name
Subsystem of 1496.3128.PATRIC.KEGGprot.bhi (csbl/cdifficile_diet_interactions), a genome-scale metabolic model of an organism or community that the file does not name. It holds 3 reactions and 6 genes.
The model file names no subsystems; reactions are grouped by the subsystem or pathway that their identifiers have in BiGG, VMH, KEGG or MetaCyc, so a group may be only a fragment of its pathway.
Identifiers like vei:Veis_0353 are KEGG genes, often of other species, which seem to stand in for this genome's matching genes.

1. Acrylamidase (rxn38278_c), EC 3.5.1.4
   Acrylamide + H2O -> Acrylate + NH3  (cytosol)
   Genes: vei:Veis_0353 or fbt:D770_25305 or lagg:B0E33_10030

2. 2-Hydroxy-6-oxoocta-2,4,7-trienoate formylhydrolase (rxn03663_c), EC 3.7.1.9
   2-Hydroxy-6-oxoocta-2,4,7-trienoate + H2O -> Oxopent-4-enoate + H+ + Acrylate  (cytosol)
   Genes: pnp:IJ22_48610

3. NIT2 (NITRILASE 2) (rxn31354_c), EC 3.5.5.1
   NH3 + PACT -> Benzyl cyanide + 2 H2O + H+  (cytosol)
   Genes: lrs:PX52LOC_04805 or cdc:CD196_2686